Prokaryote_Universal (emmamglass/reconstructor): poly-hydroxy fatty acids biosynthesis
Organism: an organism or community that the file does not name
20 reactions.
The model file names no subsystems; reactions are grouped by the subsystem or pathway that their identifiers have in BiGG, VMH, KEGG or MetaCyc, so a group may be only a fragment of its pathway.

1. RXN-12135 (rxn22451_c)
   2 NADPH + O2 + 12,13-DHOA -> H2O + 2 NADP + (9Z)-12,13,17-trihydroxyoctadeca-9-enoate  (cytosol)

2. RXN-12136 (rxn22452_c)
   2 NADPH + O2 + Vernolic acid -> H2O + 2 NADP + 9,10-12,13-Diepoxyoctadecanoate  (cytosol)

3. rxn47392_c
   O2 + Vernolic acid + Red-NADPH-Hemoprotein-Reductases <-> H2O + H+ + 9,10-12,13-Diepoxyoctadecanoate + Flavin  (cytosol)

4. rxn43577_c, EC 1.14.14.M33
   O2 + Linolenate + Red-NADPH-Hemoprotein-Reductases <-> H2O + H+ + Flavin + (12Z,15Z)-9,10-epoxyoctadeca-12,15-dienoate  (cytosol)

5. rxn44924_c
   O2 + Oleate + Red-NADPH-Hemoprotein-Reductases <-> H2O + H+ + Flavin + 8-(3-octyloxiran-2-yl)octanoate  (cytosol)

6. rxn46363_c
   O2 + Linolenate + Red-NADPH-Hemoprotein-Reductases <-> H2O + H+ + Flavin + (9Z,12Z)-15,16-epoxyoctadeca-9,12-dienoate  (cytosol)

7. rxn47993_c
   O2 + Linolenate + Red-NADPH-Hemoprotein-Reductases <-> H2O + H+ + Flavin + (9Z,15Z)-12,13-epoxy-octadeca-9,15-dienoate  (cytosol)

8. RXN-12136 (rxn22453_c)
   2 NADPH + O2 + Vernolic acid -> H2O + 2 NADP + 9,10-12,13-Diepoxyoctadecanoate  (cytosol)

9. RXN-12137 (rxn22454_c)
   2 NADPH + O2 + Linolenate -> H2O + 2 NADP + (12Z,15Z)-9,10-epoxyoctadeca-12,15-dienoate  (cytosol)

10. RXN-12137 (rxn22455_c)
   2 NADPH + O2 + Linolenate -> H2O + 2 NADP + (12Z,15Z)-9,10-epoxyoctadeca-12,15-dienoate  (cytosol)

11. RXN-12138 (rxn22456_c)
   2 NADPH + O2 + Linolenate -> H2O + 2 NADP + (9Z,15Z)-12,13-epoxy-octadeca-9,15-dienoate  (cytosol)

12. RXN-12138 (rxn22457_c)
   2 NADPH + O2 + Linolenate -> H2O + 2 NADP + (9Z,15Z)-12,13-epoxy-octadeca-9,15-dienoate  (cytosol)

13. RXN-12139 (rxn22458_c)
   2 NADPH + O2 + Linolenate -> H2O + 2 NADP + (9Z,12Z)-15,16-epoxyoctadeca-9,12-dienoate  (cytosol)

14. RXN-12139 (rxn22459_c)
   2 NADPH + O2 + Linolenate -> H2O + 2 NADP + (9Z,12Z)-15,16-epoxyoctadeca-9,12-dienoate  (cytosol)

15. RXN-12140 (rxn22460_c)
   (9Z,12Z)-15,16-dihydroxyoctadeca-9,12-dienoate -> H2O + (9Z,12Z)-15,16-epoxyoctadeca-9,12-dienoate  (cytosol)

16. RXN-12141 (rxn22461_c), EC 3.3.2.10
   (12Z,15Z)-9,10-dihydroxyoctadeca-12,15-dienoate -> H2O + (12Z,15Z)-9,10-epoxyoctadeca-12,15-dienoate  (cytosol)

17. RXN-12142 (rxn22462_c)
   (9Z,15Z)-12,13-dihydroxyoctadeca-9,15-dienoate -> H2O + (9Z,15Z)-12,13-epoxy-octadeca-9,15-dienoate  (cytosol)

18. RXN-12143 (rxn22463_c)
   2 NADPH + O2 + Oleate -> H2O + 2 NADP + 8-(3-octyloxiran-2-yl)octanoate  (cytosol)

19. RXN-12143 (rxn22464_c)
   2 NADPH + O2 + Oleate -> H2O + 2 NADP + 8-(3-octyloxiran-2-yl)octanoate  (cytosol)

20. rxn41108_c
   NADPH + O2 + H+ + 12,13-DHOA -> H2O + NADP + (9Z)-12,13,17-trihydroxyoctadeca-9-enoate  (cytosol)